# Folate transport and metabolism - Streptomyces sp. JL2001
KEGG pathway stjl04981
Organism: Streptomyces sp. JL2001 (Prokaryotes > Bacteria > Actinomycetota > Streptomyces)
Projected from a reference pathway through KEGG orthologs, so not all of it need apply to this organism.
Only part of this genome's gene assignments is listed here.
Class: Organismal Systems > Digestive system

[Genes]
* mmuM (ACE1OA_08400): homocysteine S-methyltransferase [K00547; EC 2.1.1.10]
* glyA (ACE1OA_10480): glycine hydroxymethyltransferase [K00600; EC 2.1.2.1]
* glyA (ACE1OA_11040): glycine hydroxymethyltransferase [K00600; EC 2.1.2.1]
* glyA (ACE1OA_13705): glycine hydroxymethyltransferase [K00600; EC 2.1.2.1]
